One subsystem of B_wexlerae (DriesClose/Validation-PaRMMoSaHN), a genome-scale metabolic model of an organism or community that the file does not name: 63 reactions and 12 genes.

1. L-Leucine:2-oxoglutarate aminotransferase, EC 2.6.1.42
   2-Oxoglutarate + L-Leucine <-> L-Glutamate + 4MOP  (cytosol)
   Genes: KMAKEL_03075

2. L-Valine:2-oxoglutarate aminotransferase, EC 2.6.1.42
   2-Oxoglutarate + L-Valine <-> L-Glutamate + 3-Methyl-2-oxobutanoate  (cytosol)
   Genes: KMAKEL_03075

3. L-Isoleucine:2-oxoglutarate aminotransferase, EC 2.6.1.42
   2-Oxoglutarate + L-Isoleucine <-> L-Glutamate + 3MOP  (cytosol)
   Genes: KMAKEL_03075

4. Dodecanoyl-[acyl-carrier protein]:malonyl-CoA C-acyltransferase(decarboxylating, oxoacyl- and enoyl-reducing), EC 1.3.1.9
   H+ + NADH + (2E)-Dodecenoyl-[acp] -> NAD + Dodecanoyl-ACP  (cytosol)
   Genes: KMAKEL_01520 or KMAKEL_20850

5. dodecanoyl-[acyl-carrier-protein]:malonyl-[acyl-carrier-protein] C-acyltransferase (decarboxylating), EC 2.3.1.179, 2.3.1.41
   H+ + Dodecanoyl-ACP + Malonyl-acyl-carrierprotein- -> CO2 + 3-oxotetradecanoyl-acp + ACP  (cytosol)
   Genes: KMAKEL_15480 or KMAKEL_19550 or KMAKEL_19555 or KMAKEL_20850

6. (3R)-3-Hydroxytetradecanoyl-[acyl-carrier-protein]:NADP+ oxidoreductase, EC 1.1.1.100
   NADP + HMA <-> H+ + NADPH + 3-oxotetradecanoyl-acp  (cytosol)
   Genes: KMAKEL_15475 or KMAKEL_20850 or KMAKEL_20910

7. Dodecanoyl-[acyl-carrier-protein] hydrolase, EC 3.1.2.21
   H2O + Dodecanoyl-ACP -> H+ + ACP + ddca  (cytosol)
   Genes: KMAKEL_13390 or KMAKEL_16875 or KMAKEL_19135

8. (3R)-3-Hydroxybutanoyl-[acyl-carrier-protein] hydro-lyase, EC 4.2.1.59, 4.2.1.58, 4.2.1.60, 4.2.1.61
   (R)-3-Hydroxybutanoyl-[acyl-carrier protein] -> H2O + But-2-enoyl-[acyl-carrier protein]  (cytosol)
   Genes: KMAKEL_15490

9. Butyryl-[acyl-carrier protein]:malonyl-CoA C-acyltransferase(decarboxylating, oxoacyl- and enoyl-reducing), EC 1.3.1.9
   H+ + NADH + But-2-enoyl-[acyl-carrier protein] -> NAD + Butyryl-ACP  (cytosol)
   Genes: KMAKEL_01520 or KMAKEL_20850

10. butyryl-[acyl-carrier protein]:malonyl-[acyl-carrier-protein] C-acyltransferase (decarboxylating), EC 2.3.1.179, 2.3.1.41
   H+ + Butyryl-ACP + Malonyl-acyl-carrierprotein- -> CO2 + 3-Oxohexanoyl-[acp] + ACP  (cytosol)
   Genes: KMAKEL_15480 or KMAKEL_19550 or KMAKEL_19555 or KMAKEL_20850

11. (3R)-3-Hydroxyhexanoyl-[acyl-carrier-protein]:NADP+ oxidoreductase, EC 1.1.1.100
   NADP + D-3-Hydroxyhexanoyl-[acp] <-> H+ + NADPH + 3-Oxohexanoyl-[acp]  (cytosol)
   Genes: KMAKEL_15475 or KMAKEL_20850 or KMAKEL_20910

12. 3-hydroxyacyl-[acyl-carrier-protein] dehydratase (n-C4:0), EC 4.2.1.59, 4.2.1.58, 4.2.1.60, 4.2.1.61
   (R)-3-Hydroxyacyl-[acyl-carrier protein] <-> H2O + But-2-enoyl-[acyl-carrier protein]  (cytosol)
   Genes: KMAKEL_15490

13. (3R)-3-Hydroxybutanoyl-[acyl-carrier-protein] hydro-lyase, EC 2.3.1.86
   D-3-Hydroxyhexanoyl-[acp] <-> H2O + (2E)-Hexenoyl-[acp]  (cytosol)
   Genes: KMAKEL_15490 or KMAKEL_20850

14. Hexanoyl-[acyl-carrier protein]:malonyl-CoA C-acyltransferase(decarboxylating, oxoacyl- and enoyl-reducing), EC 1.3.1.9
   H+ + NADH + (2E)-Hexenoyl-[acp] -> NAD + Hexanoyl-ACP  (cytosol)
   Genes: KMAKEL_01520 or KMAKEL_20850

15. hexanoyl-[acyl-carrier protein]:malonyl-[acyl-carrier-protein] C-acyltransferase (decarboxylating), EC 2.3.1.179, 2.3.1.41
   H+ + Hexanoyl-ACP + Malonyl-acyl-carrierprotein- -> CO2 + 3-oxooctanoyl-acp + ACP  (cytosol)
   Genes: KMAKEL_15480 or KMAKEL_19550 or KMAKEL_19555 or KMAKEL_20850

16. (3R)-3-Hydroxyoctanoyl-[acyl-carrier-protein]:NADP+ oxidoreductase, EC 1.1.1.100
   NADP + (R)-3-Hydroxyoctanoyl-[acyl-carrier protein] <-> H+ + NADPH + 3-oxooctanoyl-acp  (cytosol)
   Genes: KMAKEL_15475 or KMAKEL_20850 or KMAKEL_20910

17. Hexanoyl-[acyl-carrier protein]:oxoacyl- and enoyl-reducing and thioester-hydrolysing), EC 2.3.1.86, 2.3.1.85
   H+ + NADPH + (2E)-Hexenoyl-[acp] -> NADP + Hexanoyl-ACP  (cytosol)
   Genes: KMAKEL_20850

18. (3R)-3-Hydroxypalmitoyl-[acyl-carrier-protein] hydro-lyase, EC 2.3.1.86
   R-3-hydroxypalmitoyl-acyl-carrierprotein- <-> H2O + (2E)-Hexadecenoyl-[acp]  (cytosol)
   Genes: KMAKEL_15490 or KMAKEL_20850

19. Hexadecanoyl-[acyl-carrier protein]:malonyl-CoA C-acyltransferase(decarboxylating, oxoacyl- and enoyl-reducing), EC 1.3.1.9
   H+ + NADH + (2E)-Hexadecenoyl-[acp] -> NAD + hexadecanoyl-acp  (cytosol)
   Genes: KMAKEL_01520 or KMAKEL_20850

20. Hexadecanoyl-[acyl-carrier protein:malonyl-CoA C-acyltransferase(decarboxylating, oxoacyl- and enoyl-reducing and thioester-hydrolysing), EC 2.3.1.86, 2.3.1.85
   H+ + NADPH + (2E)-Hexadecenoyl-[acp] -> NADP + hexadecanoyl-acp  (cytosol)
   Genes: KMAKEL_20850

21. trans hexadecenoyl-[acp] reductase, EC 1.3.1.9
   H+ + NADH + (2E)-Hexadecenoyl-[acp] -> NAD + Palmitoyl-ACP  (cytosol)
   Genes: KMAKEL_01520

22. trans hexadecenoyl-[acp] reductase (NADPH, B-specific), EC 1.3.1.10, 1.3.1.104, 1.3.1.39
   H+ + NADPH + (2E)-Hexadecenoyl-[acp] <-> NADP + Palmitoyl-ACP  (cytosol)

23. (3R)-3-Hydroxybutanoyl-[acyl-carrier-protein] hydro-lyase, EC 2.3.1.86
   (R)-3-Hydroxyoctanoyl-[acyl-carrier protein] -> H2O + (2E)-Octenoyl-[acp]  (cytosol)
   Genes: KMAKEL_15490 or KMAKEL_20850

24. Octanoyl-[acyl-carrier protein]:malonyl-CoA C-acyltransferase(decarboxylating, oxoacyl- and enoyl-reducing), EC 1.3.1.9
   H+ + NADH + (2E)-Octenoyl-[acp] -> NAD + Octanoyl-ACP  (cytosol)
   Genes: KMAKEL_01520 or KMAKEL_20850

25. Octanoyl-[acyl-carrier protein]:malonyl-[acyl-carrier-protein] C-acyltransferase (decarboxylating), EC 2.3.1.179, 2.3.1.41
   H+ + Octanoyl-ACP + Malonyl-acyl-carrierprotein- -> CO2 + 3-oxodecanoyl-acp + ACP  (cytosol)
   Genes: KMAKEL_15480 or KMAKEL_19550 or KMAKEL_19555 or KMAKEL_20850

26. (3R)-3-Hydroxydecanoyl-[acyl-carrier-protein]:NADP+ oxidoreductase, EC 1.1.1.100
   H+ + NADPH + 3-oxodecanoyl-acp -> NADP + (R)-3-Hydroxydecanoyl-[acyl-carrier protein]  (cytosol)
   Genes: KMAKEL_15475 or KMAKEL_20850 or KMAKEL_20910

27. (3R)-3-Hydroxybutanoyl-[acyl-carrier-protein] hydro-lyase, EC 2.3.1.86
   (R)-3-Hydroxydecanoyl-[acyl-carrier protein] <-> H2O + (2E)-Decenoyl-[acp]  (cytosol)
   Genes: KMAKEL_15490 or KMAKEL_20850

28. Decanoyl-[acyl-carrier protein]:malonyl-CoA C-acyltransferase(decarboxylating, oxoacyl- and enoyl-reducing), EC 1.3.1.9
   H+ + NADH + (2E)-Decenoyl-[acp] -> NAD + Decanoyl-ACP  (cytosol)
   Genes: KMAKEL_01520 or KMAKEL_20850

29. Decanoyl-[acyl-carrier protein]:malonyl-[acyl-carrier-protein] C-acyltransferase (decarboxylating), EC 2.3.1.179, 2.3.1.41
   H+ + Decanoyl-ACP + Malonyl-acyl-carrierprotein- -> CO2 + 3-oxododecanoyl-acp + ACP  (cytosol)
   Genes: KMAKEL_15480 or KMAKEL_19550 or KMAKEL_19555 or KMAKEL_20850

30. (3R)-3-Hydroxydodecanoyl-[acyl-carrier-protein]:NADP+ oxidoreductase, EC 1.1.1.100
   NADP + D-3-Hydroxydodecanoyl-[acp] <-> H+ + NADPH + 3-oxododecanoyl-acp  (cytosol)
   Genes: KMAKEL_15475 or KMAKEL_20850 or KMAKEL_20910

31. fatty-acyl-ACP hydrolase, EC 3.1.2.14
   H2O + Decanoyl-ACP -> H+ + ACP + Decanoate  (cytosol)

32. Decanoyl-[acyl-carrier protein]:malonyl-CoA C-acyltransferase(decarboxylating, oxoacyl- and enoyl-reducing and thioester-hydrolysing), EC 2.3.1.86, 2.3.1.85
   H+ + NADPH + (2E)-Decenoyl-[acp] -> NADP + Decanoyl-ACP  (cytosol)
   Genes: KMAKEL_20850

33. fatty-acyl-ACP hydrolase, EC 3.1.2.14
   H2O + Octanoyl-ACP -> H+ + ACP + octanoate  (cytosol)

34. Octanoyl-[acyl-carrier protein]:malonyl-CoA C-acyltransferase(decarboxylating, oxoacyl- and enoyl-reducing and thioester-hydrolysing), EC 2.3.1.86, 2.3.1.85
   H+ + NADPH + (2E)-Octenoyl-[acp] -> NADP + Octanoyl-ACP  (cytosol)
   Genes: KMAKEL_20850

35. (3R)-3-Hydroxypalmitoyl-[acyl-carrier-protein] hydro-lyase, EC 2.3.1.86
   HMA <-> H2O + (2E)-Tetradecenoyl-[acp]  (cytosol)
   Genes: KMAKEL_15490 or KMAKEL_20850

36. Tetradecanoyl-[acyl-carrier protein]:malonyl-CoA C-acyltransferase(decarboxylating, oxoacyl- and enoyl-reducing), EC 1.3.1.9
   H+ + NADH + (2E)-Tetradecenoyl-[acp] -> NAD + Myristoyl-ACP  (cytosol)
   Genes: KMAKEL_01520 or KMAKEL_20850

37. Tetradecanoyl-[acyl-carrier protein]:malonyl-[acyl-carrier-protein] C-acyltransferase (decarboxylating), EC 2.3.1.179, 2.3.1.41
   H+ + Myristoyl-ACP + Malonyl-acyl-carrierprotein- -> CO2 + 3-oxohexadecanoyl-acp + ACP  (cytosol)
   Genes: KMAKEL_15480 or KMAKEL_19550 or KMAKEL_19555 or KMAKEL_20850

38. (3R)-3-Hydroxypalmitoyl-[acyl-carrier-protein]:NADP+ oxidoreductase, EC 1.1.1.100
   NADP + R-3-hydroxypalmitoyl-acyl-carrierprotein- <-> H+ + NADPH + 3-oxohexadecanoyl-acp  (cytosol)
   Genes: KMAKEL_15475 or KMAKEL_20850 or KMAKEL_20910

39. fatty-acyl-ACP hydrolase, EC 3.1.2.14
   H2O + Myristoyl-ACP -> H+ + ACP + Myristic acid  (cytosol)

40. Tetradecanoyl-[acyl-carrier protein]:malonyl-CoA C-acyltransferase(decarboxylating, oxoacyl- and enoyl-reducing and thioester-hydrolysing), EC 2.3.1.86, 2.3.1.85
   H+ + NADPH + (2E)-Tetradecenoyl-[acp] -> NADP + Myristoyl-ACP  (cytosol)
   Genes: KMAKEL_20850

41. (3R)-3-Hydroxybutanoyl-[acyl-carrier protein]:NADP+ oxidoreductase, EC 1.1.1.100
   NADP + (R)-3-Hydroxybutanoyl-[acyl-carrier protein] <-> H+ + NADPH + Acetoacetyl-ACP  (cytosol)
   Genes: KMAKEL_15475 or KMAKEL_20850 or KMAKEL_20910

42. Acyl-[acyl-carrier-protein]:malonyl-[acyl-carrier-protein] C-acyltransferase (decarboxylating), EC 2.3.1.179, 2.3.1.41
   H+ + Malonyl-acyl-carrierprotein- + Acetyl-ACP -> CO2 + Acetoacetyl-ACP + ACP  (cytosol)
   Genes: KMAKEL_15480 or KMAKEL_19550 or KMAKEL_19555 or KMAKEL_20850

43. Dodecanoyl-[acyl-carrier protein]: malonyl-CoA C-acyltransferase(decarboxylating, oxoacyl- and enoyl-reducing and thioester-hydrolysing), EC 2.3.1.86, 2.3.1.85
   H+ + NADPH + (2E)-Dodecenoyl-[acp] -> NADP + Dodecanoyl-ACP  (cytosol)
   Genes: KMAKEL_20850

44. acyl-[acyl-carrier-protein]:NAD+ oxidoreductase, EC 1.3.1.9
   H+ + NADH + trans-2,3-Dehydroacyl-[acyl-carrier protein] -> NAD + Acyl-[acyl-carrier protein]  (cytosol)
   Genes: KMAKEL_01520

45. Acyl-[acyl-carrier protein]:NADP+ oxidoreductase (A-specific), EC 1.3.1.10, 1.3.1.104, 1.3.1.39
   H+ + NADPH + trans-2,3-Dehydroacyl-[acyl-carrier protein] -> NADP + Acyl-[acyl-carrier protein]  (cytosol)

46. (3R)-3-Hydroxypalmitoyl-[acyl-carrier protein] hydro-lyase, EC 4.2.1.59, 4.2.1.58, 4.2.1.60, 4.2.1.61
   R-3-hydroxypalmitoyl-acyl-carrierprotein- <-> H2O + 2-Hexadecenoyl-[acyl-carrier protein]  (cytosol)
   Genes: KMAKEL_15490

47. rxn07579, EC 1.3.1.9
   H+ + NADH + (2E)-Octadecenoyl-[acp] -> NAD + Stearoyl-[acyl-carrier protein]  (cytosol)
   Genes: KMAKEL_01520

48. RXN-9548, EC 3.1.2.14
   H2O + Stearoyl-[acyl-carrier protein] -> H+ + ACP + ocdca  (cytosol)

49. 3-oxoacyl-[acyl-carrier-protein] reductase (n-C12:1), EC 1.1.1.100
   H+ + NADPH + 3-oxo-cis-dodec-5-enoyl-[acyl-carrier protein] <-> NADP + (R)-3-hydroxy-cis-dodec-5-enoyl-[acyl-carrier protein]  (cytosol)
   Genes: KMAKEL_15475 or KMAKEL_20910

50. 3-hydroxyacyl-[acyl-carrier-protein] dehydratase (n-C12:1), EC 4.2.1.59, 4.2.1.58, 4.2.1.60, 4.2.1.61
   (R)-3-hydroxy-cis-dodec-5-enoyl-[acyl-carrier protein] -> H2O + trans-3-cis-5-dodecenoyl-[acyl-carrier protein]  (cytosol)
   Genes: KMAKEL_15490

51. enoyl-[acyl-carrier-protein] reductase (NADH) (n-C12:1), EC 1.3.1.9
   H+ + NADH + trans-3-cis-5-dodecenoyl-[acyl-carrier protein] <-> NAD + cis-dodec-5-enoyl-[acyl-carrier protein]  (cytosol)
   Genes: KMAKEL_01520

52. 3-oxoacyl-[acyl-carrier-protein] reductase (n-C14:1), EC 1.1.1.100
   H+ + NADPH + 3-oxo-cis-myristol-7-eoyl-[acyl-carrier protein] <-> NADP + (R)-3-hydroxy-cis-myristol-7-eoyl-[acyl-carrier protein]  (cytosol)
   Genes: KMAKEL_15475 or KMAKEL_20910

53. 3-hydroxyacyl-[acyl-carrier-protein] dehydratase (n-C14:1), EC 4.2.1.59, 4.2.1.58, 4.2.1.60, 4.2.1.61
   (R)-3-hydroxy-cis-myristol-7-eoyl-[acyl-carrier protein] -> H2O + trans-3-cis-7-myristoleoyl-[acyl-carrier protein]  (cytosol)
   Genes: KMAKEL_15490

54. enoyl-[acyl-carrier-protein] reductase (NADH) (n-C14:1), EC 1.3.1.9
   H+ + NADH + trans-3-cis-7-myristoleoyl-[acyl-carrier protein] <-> NAD + Tetradecenoyl-ACP  (cytosol)
   Genes: KMAKEL_01520

55. 3-oxoacyl-[acyl-carrier-protein] reductase (n-C16:1), EC 1.1.1.100
   H+ + NADPH + 3-oxo-cis-palm-9-eoyl-[acyl-carrier protein] <-> NADP + (R)-3-hydroxy-cis-palm-9-eoyl-[acyl-carrier protein]  (cytosol)
   Genes: KMAKEL_15475 or KMAKEL_20910

56. 3-hydroxyacyl-[acyl-carrier-protein] dehydratase (n-C16:1), EC 4.2.1.59, 4.2.1.58, 4.2.1.60, 4.2.1.61
   (R)-3-hydroxy-cis-palm-9-eoyl-[acyl-carrier protein] -> H2O + trans-3-cis-9-palmitoleoyl-[acyl-carrier protein]  (cytosol)
   Genes: KMAKEL_15490

57. enoyl-[acyl-carrier-protein] reductase (NADH) (n-C16:1), EC 1.3.1.9
   H+ + NADH + trans-3-cis-9-palmitoleoyl-[acyl-carrier protein] <-> NAD + Hexadecenoyl-ACP  (cytosol)
   Genes: KMAKEL_01520

58. 3-oxoacyl-[acyl-carrier-protein] reductase (n-C18:0), EC 1.1.1.100
   H+ + NADPH + 3-Oxooctadecanoyl-[acyl-carrier protein] <-> NADP + R-3-Hydroxyoctadecanoyl-acyl-carrierprotein-  (cytosol)
   Genes: KMAKEL_15475 or KMAKEL_20910

59. 3-hydroxyacyl-[acyl-carrier-protein] dehydratase (n-C18:0), EC 4.2.1.59, 4.2.1.58, 4.2.1.60, 4.2.1.61
   R-3-Hydroxyoctadecanoyl-acyl-carrierprotein- -> H2O + trans-octadec-2-enoyl-[acyl-carrier protein]  (cytosol)
   Genes: KMAKEL_15490

60. 3-oxoacyl-[acyl-carrier-protein] reductase (n-C18:1), EC 1.1.1.100
   H+ + NADPH + 3-oxo-cis-vacc-11-enoyl-[acyl-carrier protein] <-> NADP + (R)-3-hydroxy-cis-vacc-11-enoyl-[acyl-carrier protein]  (cytosol)
   Genes: KMAKEL_15475 or KMAKEL_20910

61. 3-hydroxyacyl-[acyl-carrier-protein] dehydratase (n-C18:1), EC 4.2.1.59, 4.2.1.58, 4.2.1.60, 4.2.1.61
   (R)-3-hydroxy-cis-vacc-11-enoyl-[acyl-carrier protein] -> H2O + trans-3-cis-11-vacceoyl-[acyl-carrier protein]  (cytosol)
   Genes: KMAKEL_15490

62. enoyl-[acyl-carrier-protein] reductase (NADH) (n-C18:1), EC 1.3.1.9
   H+ + NADH + trans-3-cis-11-vacceoyl-[acyl-carrier protein] <-> NAD + Octadecenoyl-ACP  (cytosol)
   Genes: KMAKEL_01520

63. fatty-acyl-ACP hydrolase, EC 3.1.2.14
   H2O + Octadecanoyl-ACP -> H+ + ACP + ocdca  (cytosol)

Subsystem: anteiso-branched-chain fatty acid biosynthesis